# De Novo Triacylglycerol Biosynthesis TG(18:1(11Z)/18:3(9Z,12Z,15Z)/22:4(7Z,10Z,13Z,16Z)) (SMP0090217, PW091237)

Organism: Rattus norvegicus
Category: Metabolic

## Steps
1. NADH + Dihydroxyacetone phosphate + Hydrogen Ion => NAD + Glycerol 3-phosphate; catalyst: Glycerol-3-phosphate dehydrogenase [NAD(+)], cytoplasmic (Gpd1l)
2. Glycerol 3-phosphate + cis-Vaccenoyl-CoA => Coenzyme A + LPA(18:1(11Z)/0:0); catalyst: Glycerol-3-phosphate acyltransferase 2, mitochondrial (Gpat2)
3. Transport: LPA(18:1(11Z)/0:0) [Mitochondrial Outer Membrane] => LPA(18:1(11Z)/0:0) [Endoplasmic Reticulum Membrane]
4. alpha-Linolenoyl-CoA + LPA(18:1(11Z)/0:0) => Coenzyme A + PA(18:1(11Z)/18:3(9Z,12Z,15Z)); catalyst: 1-acylglycerol-3-phosphate O-acyltransferase 1
5. Water + PA(18:1(11Z)/18:3(9Z,12Z,15Z)) => DG(18:1(11Z)/18:3(9Z,12Z,15Z)/0:0) + Phosphate; catalyst: Lipin 2
6. DG(18:1(11Z)/18:3(9Z,12Z,15Z)/0:0) + Adrenoyl-CoA => Coenzyme A + TG(18:1(11Z)/18:3(9Z,12Z,15Z)/22:4(7Z,10Z,13Z,16Z)); catalyst: Diacylglycerol O-acyltransferase (Dgat1)

## Linked pathways
Glycolysis via Dihydroxyacetone phosphate

## Proteins
Glycerol-3-phosphate dehydrogenase [NAD(+)] (Gpd1l, D3ZAP9); Glycerol-3-phosphate acyltransferase 2, mitochondrial (Gpat2, D3ZI76); 1-acylglycerol-3-phosphate O-acyltransferase 1; Lipin 2; Diacylglycerol O-acyltransferase 1 (Dgat1, Q9ERM3)

## Metabolites
Adrenoyl-CoA; Coenzyme A; DG(18:1(11Z)/18:3(9Z,12Z,15Z)/0:0); Dihydroxyacetone phosphate; Glycerol 3-phosphate; Hydrogen Ion; LPA(18:1(11Z)/0:0); NAD; NADH; PA(18:1(11Z)/18:3(9Z,12Z,15Z)); Phosphate; TG(18:1(11Z)/18:3(9Z,12Z,15Z)/22:4(7Z,10Z,13Z,16Z)); Water; alpha-Linolenoyl-CoA; cis-Vaccenoyl-CoA

## Description
A triglyceride (TG, triacylglycerol, TAG, or triacylglyceride) is an ester derived from glycerol and three fatty acids. Triglycerides are the main constituents of body fat in humans and other animals, as well as vegetable fat. They are also present in the blood to enable the bidirectional transference of adipose fat and blood glucose from the liver, and are a major component of human skin oils (Wikipedia). De novo biosynthesis of triglycerides is also known as the phosphatidic acid pathway, and it is mainly associated with the liver and adipose tissue. All membrane-localized enzymes are coloured dark green in the image. First, dihydroxyacetone phosphate (or glycerone phosphate) from glycolysis is used by the cytosolic enzyme glycerol-3-phosphate dehydrogenase [NAD(+)] to synthesize sn-glycerol 3-phosphate. Second, the mitochondrial outer membrane enzyme glycerol-3-phosphate acyltransferase esterifies an acyl-group to the sn-1 position of sn-glycerol 3-phosphate to form 1-acyl-sn-glycerol 3-phosphate (lysophosphatidic acid or LPA). The next three steps are localized to the endoplasmic reticulum membrane. The enzyme 1-acyl-sn-glycerol-3-phosphate acyltransferase converts LPA into phosphatidic acid (1,2-diacyl-sn-glycerol 3-phosphate) by esterifying an acyl-group to the sn-2 position of the glycerol backbone. Next, magnesium-dependent phosphatidate phosphatase catalyzes the conversion of phosphatidic acid into diacylglycerol. Last, the enzyme diacylglycerol O-acyltransferase synthesizes triacylglycerol from diacylglycerol and a fatty acyl-CoA.